One subsystem of EMBL GEMs Bacillus indicus DSM 16189, a genome-scale metabolic model of Bacillus indicus DSM 16189: 85 reactions and 80 genes.
The model file names no subsystems; reactions are grouped by the subsystem or pathway that their identifiers have in BiGG, VMH, KEGG or MetaCyc, so a group may be only a fragment of its pathway.

reaction | equation | compartment | EC | gene rule | PMID
2-dehydro-D-gluconate reductase (NADH) | H+ + NADH + 2-Dehydro-D-gluconate → D-Gluconate + NAD+ | cytosol | - | WP_029566658.1 | -
5-dehydro-D-gluconate reductase | 5-Dehydro-D-gluconate + H+ + NADPH ⇌ D-Gluconate + NADP+ | cytosol | 1.1.1.69 | WP_029285172.1 or WP_029565802.1 | -
Gluconokinase | ATP + D-Gluconate → 6-Phospho-D-gluconate + ADP + H+ | cytosol | 2.7.1.12 | WP_029566884.1 | -
2-dehydro-D-gluconate reductase (NADPH) | H+ + NADPH + 2-Dehydro-D-gluconate → D-Gluconate + NADP+ | cytosol | 1.1.1.215 | WP_029566658.1 | -
Arabinose-5-phosphate isomerase | D-Ribulose 5-phosphate ⇌ D-Arabinose 5-phosphate | cytosol | 5.3.1.13 | WP_029281906.1 or WP_051827323.1 | -
Alcohol dehydrogenase (methanol) | Methanol + NAD+ ⇌ Formaldehyde + H+ + NADH | cytosol | 1.1.1.244 | WP_081414090.1 | -
Alcohol dehydrogenase (glycerol) | D-Glyceraldehyde + H+ + NADH ⇌ Glycerol + NAD+ | cytosol | 1.1.1.72 | WP_035207678.1 | -
Glycerol kinase | ATP + Glycerol → ADP + Glycerol 3-phosphate + H+ | cytosol | 2.7.1.30 | WP_029285312.1 | -
Glycerol-3-phosphatase | Glycerol 3-phosphate + H2O → Glycerol + Phosphate | cytosol | 3.1.3.21 | WP_081414057.1 | -
Alcohol dehydrogenase (butanol) | NAD+ + Butanol ⇌ Butanal + H+ + NADH | cytosol | 1.1.1, 1.1.1.- | WP_035207678.1 or WP_081414090.1 | -
Aldehyde dehydrogenase (butanal, NAD) | Butanal + H2O + NAD+ → Butyrate (n-C4:0) + 2 H+ + NADH | cytosol | - | WP_029566351.1 or WP_029567127.1 | -
Butyraldehyde:ferredoxin oxidoreductase | Butanal + H2O + Ferredoxin (oxidized form 4:2) ⇌ Butyrate (n-C4:0) + 3 H+ + Ferredoxin (reduced form 4:2) | cytosol | - | - | -
Pyruvate synthase | 2-Oxobutanoate + CoA + Ferredoxin (oxidized form 4:2) ⇌ CO2 + H+ + Propanoyl-CoA + Ferredoxin (reduced form 4:2) | cytosol | - | - | -
4-methyl-2-oxopentaoate dehydrogenase (ferredoxin) | 4-Methyl-2-oxopentanoate + CoA + Ferredoxin (oxidized form 4:2) ⇌ CO2 + H+ + Isovaleryl-CoA + Ferredoxin (reduced form 4:2) | cytosol | - | - | -
3-methyl-2-oxobutanoate dehydrogenase (ferredoxin) | 3-Methyl-2-oxobutanoate + CoA + Ferredoxin (oxidized form 4:2) ⇌ CO2 + H+ + Isobutyryl-CoA + Ferredoxin (reduced form 4:2) | cytosol | - | - | -
3-methyl-2-oxopentanoate dehydrogenase (ferredoxin) | (S)-3-Methyl-2-oxopentanoate + CoA + Ferredoxin (oxidized form 4:2) ⇌ CO2 + H+ + 2-Methylbutanoyl-CoA + Ferredoxin (reduced form 4:2) | cytosol | - | - | -
3-oxoacid CoA-transferase (Succinyl-CoA: 3-methylbutanoate) | Succinyl-CoA + 3-Methylbutanoic acid ⇌ Succinate + Isovaleryl-CoA | cytosol | - | - | -
Phosphate acetyltransferase | Phosphate + Propanoyl-CoA → CoA + Propanoyl phosphate | cytosol | 2.3.1.8 | WP_029566563.1 | -
Propionate kinase | ADP + Propanoyl phosphate ⇌ ATP + Propionate (n-C3:0) | cytosol | 2.7.2.15 | WP_029279102.1 | -
Allantoate amidohydrolase | Allantoate + 2 H+ + 2 H2O → CO2 + 2 Ammonium + (-)-Ureidoglycolate | cytosol | 3.5.3.9 | WP_029565699.1 or WP_029566527.1 | -
N-acetyl-D-mannosamine kinase | N-Acetyl-D-mannosamine + ATP → N-Acetyl-D-mannosamine 6-phosphate + ADP + H+ | cytosol | 2.7.1.60 | WP_029284643.1 | -
N-acetylmannosamine 6-phosphate epimerase | N-Acetyl-D-mannosamine 6-phosphate ⇌ N-Acetyl-D-glucosamine 6-phosphate | cytosol | 5.1.3.9 | WP_029567023.1 | -
N-acetylglucosamine-6-phosphate deacetylase | N-Acetyl-D-glucosamine 6-phosphate + H2O → Acetate + D-Glucosamine 6-phosphate | cytosol | 3.5.1.25 | WP_029281952.1 | -
Glucosamine-6-phosphate deaminase | D-Glucosamine 6-phosphate + H2O → D-Fructose 6-phosphate + Ammonium | cytosol | 3.5.99.6 | WP_029565383.1 | -
D-fructose 6-phosphate phosphatase | D-Fructose 6-phosphate + H2O → D-Fructose + Phosphate | cytosol | - | WP_081414057.1 | -
Hexokinase (D-fructose:ATP) | ATP + D-Fructose → ADP + D-Fructose 6-phosphate + H+ | cytosol | 2.7.1.4 | WP_029566120.1 or WP_029566555.1 | -
Mannose-6-phosphate isomerase | D-Mannose 6-phosphate ⇌ D-Fructose 6-phosphate | cytosol | 5.3.1.8 | WP_051827297.1 | -
L-fucose isomerase | D Arabinose ⇌ D-Ribulose | cytosol | 5.3.1.3 | WP_029565651.1 | -
Arginine deiminase | L-Arginine + H2O → L-Citrulline + Ammonium | cytosol | 3.5.3.6 | WP_029565326.1 or WP_087946307.1 | -
3,5-cyclic-nucleotide phosphodiesterase | H2O + Cyclic diguanosine monophosphate → H+ + 5-Phosphoguanylyl(3->5)guanosine | cytosol | - | WP_029282896.1 or WP_029283300.1 or WP_029284061.1 or WP_029565779.1 or WP_029566126.1 or WP_029567251.1 or WP_051827065.1 or WP_081414056.1 or WP_081414059.1 | -
Cytidine hydrolase | Cytidine + H2O → Cytosine + D-Ribose | cytosol | 3.2.2.8 | WP_029565978.1 | -
Ribokinase | ATP + D-Ribose → ADP + H+ + Alpha-D-Ribose 5-phosphate | cytosol | 2.7.1.15 | WP_029567238.1 | -
Phosphopentomutase | Alpha-D-Ribose 1-phosphate ⇌ Alpha-D-Ribose 5-phosphate | cytosol | 5.4.2, 5.4.2.2, 5.4.2.7 | WP_029280072.1 | -
Ribose 5-phosphate phosphatase | H2O + Alpha-D-Ribose 5-phosphate → Phosphate + D-Ribose | cytosol | - | WP_081414057.1 | -
Deoxyribokinase | ATP + Deoxyribose → 2-Deoxy-D-ribose 5-phosphate + ADP + H+ | cytosol | 2.7.1.15 | WP_029567238.1 | -
Deoxyribose-phosphate aldolase | 2-Deoxy-D-ribose 5-phosphate → Acetaldehyde + Glyceraldehyde 3-phosphate | cytosol | 4.1.2.4 | WP_035207215.1 | -
Acetaldehyde:ferredoxin oxidoreductase | Acetaldehyde + H2O + Ferredoxin (oxidized form 4:2) → Acetate + 3 H+ + Ferredoxin (reduced form 4:2) | cytosol | - | - | -
Aldehyde dehydrogenase (acetaldehyde, NAD) | Acetaldehyde + H2O + NAD+ → Acetate + 2 H+ + NADH | cytosol | 1.2.1.5 | WP_029565893.1 or WP_029566320.1 or WP_029566351.1 or WP_029567127.1 | -
Tagatose-bisphosphate aldolase | D-Tagatose 1,6-biphosphate ⇌ Dihydroxyacetone phosphate + Glyceraldehyde 3-phosphate | cytosol | 4.1.2.40 | - | -
Alkaline phosphatase | Dihydroxyacetone phosphate + H2O → Dihydroxyacetone + Phosphate | cytosol | 3.1.3.2 | WP_029565788.1 or WP_029565915.1 | -
Phosphopentomutase 2 (deoxyribose) | 2-Deoxy-D-ribose 1-phosphate ⇌ 2-Deoxy-D-ribose 5-phosphate | cytosol | 5.4.2.7 | WP_029280072.1 | -
Beta-fructofuranosidase | H2O + Sucrose 6-phosphate → D-Fructose + D-Glucose 6-phosphate | cytosol | 3.2.1.26 | WP_029566121.1 or WP_051827361.1 or WP_081414083.1 | -
Phosphoglucomutase | D-Glucose 1-phosphate ⇌ D-Glucose 6-phosphate | cytosol | 5.4.2.5 | WP_029566304.1 | -
Alpha,alpha-trehalose-phosphate synthase (UDP-forming) | D-Glucose 6-phosphate + UDPglucose → H+ + Alpha,alpha'-Trehalose 6-phosphate + UDP | cytosol | 2.4.1.15 | - | -
Trehalose-6-phosphate hydrolase | H2O + Alpha,alpha'-Trehalose 6-phosphate → D-Glucose 6-phosphate + D-Glucose | cytosol | 3.2.1.93 | WP_029567117.1 | -
Fructose-1-phosphate kinase | ATP + D-Fructose 1-phosphate → ADP + D-Fructose 1,6-bisphosphate + H+ | cytosol | 2.7.1.56 | WP_029566154.1 | -
A-galactosidase (melibiose) | H2O + Melibiose → D-Galactose + D-Glucose | cytosol | 3.2.1.22 | WP_029566459.1 or WP_029567340.1 or WP_051826983.1 | -
Galactokinase | ATP + D-Galactose ⇌ ADP + Alpha-D-Galactose 1-phosphate + H+ | cytosol | 2.7.1.6 | WP_029285524.1 | -
UDPglucose--hexose-1-phosphate uridylyltransferase | Alpha-D-Galactose 1-phosphate + UDPglucose ⇌ D-Glucose 1-phosphate + UDPgalactose | cytosol | 2.7.7.12 | - | -
UDPglucose 4-epimerase | UDPglucose ⇌ UDPgalactose | cytosol | 5.1.3.2 | WP_029280912.1 or WP_029566457.1 or WP_029566991.1 | -
Glucuronate isomerase (D-glucuronate) | D-Glucuronate ⇌ D-Fructuronate | cytosol | 5.3.1.12 | WP_029565234.1 | -
Mannonate oxidoreductase | D-Mannonate + NAD+ ⇌ D-Fructuronate + H+ + NADH | cytosol | 1.1.1.57 | - | -
Glucuronate isomerase (D-galacturonate) | D-Galacturonate ⇌ D-Tagaturonate | cytosol | 5.3.1.12 | WP_029565234.1 | -
Hydroxypyruvate reductase (NADH) | H+ + Hydroxypyruvate + NADH → (R)-Glycerate + NAD+ | cytosol | 1.1.1.81 | WP_029566658.1 | -
Hydroxypyruvate reductase (NADPH) | H+ + Hydroxypyruvate + NADPH → (R)-Glycerate + NADP+ | cytosol | 1.1.1.81 | WP_029566658.1 | -
Ketoinositol reductase | Myo-Inositol + NADP+ ⇌ H+ + NADPH + 2-Inosose | cytosol | - | WP_029281858.1 or WP_035206660.1 | -
B-galactosidase | H2O + Lactose → D-Galactose + D-Glucose | cytosol | 3.2.1.23 | WP_029565202.1 or WP_029566458.1 | -
B-galactosidase | H2O + Lactose → D-Galactose + D-Glucose | periplasm | 3.2.1.23 | - | -
Lactaldehyde dehydrogenase | H2O + L-Lactaldehyde + NAD+ → 2 H+ + L-Lactate + NADH | cytosol | 1.2.1.22 | WP_029565393.1 or WP_029566351.1 or WP_029567127.1 | -
Lacaldehyde reductase (S-propane-1,2-diol forming) | H+ + L-Lactaldehyde + NADH ⇌ (S)-Propane-1,2-diol + NAD+ | cytosol | 1.1.1.77 | WP_029566320.1 or WP_081414090.1 | -
Maltodextrin glucosidase (maltoheptaose) | H2O + Maltoheptaose → D-Glucose + Maltohexaose | cytosol | 3.2.1.20 | WP_029567340.1 or WP_051826983.1 | -
Maltodextrin glucosidase (maltohexaose) | H2O + Maltohexaose → D-Glucose + Maltopentaose | cytosol | 3.2.1.20 | WP_029567340.1 or WP_051826983.1 | -
Maltodextrin glucosidase (maltopentaose) | H2O + Maltopentaose → D-Glucose + Maltotetraose | cytosol | 3.2.1.74 | WP_029567340.1 or WP_051826983.1 | -
Maltodextrin glucosidase (maltotetraose) | H2O + Maltotetraose → D-Glucose + Maltotriose | cytosol | - | WP_029565372.1 or WP_029567340.1 or WP_051826983.1 | -
Maltodextrin glucosidase (maltotriose) | H2O + Maltotriose → D-Glucose + Maltose | cytosol | 3.2.1.20 | WP_029565372.1 or WP_029567340.1 or WP_051826983.1 | -
Methylmalonyl-CoA mutase | Succinyl-CoA → (S)-Methylmalonyl-CoA | cytosol | - | WP_035207049.1 | -
Methylmalonyl-CoA decarboxylase | H+ + (S)-Methylmalonyl-CoA → CO2 + Propanoyl-CoA | cytosol | 4.1.1.9 | - | -
Methylmalonyl-CoA epimerase | (R)-Methylmalonyl-CoA ⇌ (S)-Methylmalonyl-CoA | cytosol | 5.1.99.1 | WP_035207040.1 | -
Methylmalonyl-CoA mutase | Succinyl-CoA → (R)-Methylmalonyl-CoA | cytosol | 5.4.99.2 | WP_035207049.1 or (WP_035207049.1 and WP_035207051.1) | -
D-mannonate hydrolyase | D-Mannonate → 2-Dehydro-3-deoxy-D-gluconate + H2O | cytosol | 4.2.1.8 | WP_029565235.1 | -
2-dehydro-3-deoxygluconokinase | 2-Dehydro-3-deoxy-D-gluconate + ATP → 2-Dehydro-3-deoxy-D-gluconate 6-phosphate + ADP + H+ | cytosol | 2.7.1.45 | - | -
Ring 1,2-phenylacetyl-CoA epoxidase (NADPH) | H+ + NADPH + O2 + Phenylacetyl-CoA → H2O + NADP+ + Ring 1,2-epoxyphenylacetyl-CoA | cytosol | - | - | -
Ring 1,2-epoxyphenylacetyl-CoA isomerase (oxepin-CoA forming) | Ring 1,2-epoxyphenylacetyl-CoA ⇌ 2-oxepin-2(3H)-ylideneacetyl-CoA | cytosol | - | WP_035206491.1 | -
Oxepin-CoA hydrolase/ 3-oxo-5,6-dehydrosuberyl-CoA semialdehyde dehydrogenase (NADP+) | 2-oxepin-2(3H)-ylideneacetyl-CoA + 2 H2O + NADP+ → 3-oxo-5,6-dehydrosuberyl-CoA + 2 H+ + NADPH | cytosol | - | - | -
3-oxo-5,6-dehydrosuberyl-CoA thiolase | 3-oxo-5,6-dehydrosuberyl-CoA + CoA → 2,3-dehydroadipyl-CoA + Acetyl-CoA | cytosol | 2.3.1.223 | WP_029565543.1 and WP_035206491.1 | -
2,3-dehydroadipyl-CoA hydratase | 2,3-dehydroadipyl-CoA + H2O ⇌ (3S)-3-Hydroxyadipyl-CoA | cytosol | 4.2.1.17 | WP_029565357.1 | -
3-hydroxyadipyl-CoA dehydrogenase (NAD+) | (3S)-3-Hydroxyadipyl-CoA + NAD+ ⇌ H+ + NADH + 3-Oxoadipyl-CoA | cytosol | 1.1.1.35 | WP_029565353.1 | -
Phosphofructokinase | ATP + D-Tagatose 6-phosphate → ADP + H+ + D-Tagatose 1,6-biphosphate | cytosol | 2.7.1.56 | WP_029279145.1 or WP_029566883.1 | -
Phosphoglycolate phosphatase | 2-Phosphoglycolate + H2O → Glycolate + Phosphate | cytosol | 3.1.3.18 | WP_029565296.1 or WP_029566937.1 or WP_029567228.1 | -
Glycolate oxidase | Glycolate + Ubiquinone-8 → Glyoxylate + Ubiquinol-8 | cytosol | - | WP_029565319.1 and WP_029565735.1 and WP_029565737.1 | -
Glycolate oxidase | Glycolate + Menaquinone 8 → Glyoxylate + Menaquinol 8 | cytosol | - | WP_029565319.1 and WP_029565735.1 and WP_029565737.1 | -
Glycolate oxidase | 2-Demethylmenaquinone 8 + Glycolate → 2-Demethylmenaquinol 8 + Glyoxylate | cytosol | - | WP_029565319.1 and WP_029565735.1 and WP_029565737.1 | -
Phosphomannomutase | D-Mannose 1-phosphate ⇌ D-Mannose 6-phosphate | cytosol | 5.4.2.8 | WP_029567232.1 or WP_051827297.1 | -
Sucrose hydrolyzing enzyme | H2O + Sucrose → D-Fructose + D-Glucose | cytosol | 3.2.1.48 | WP_029566121.1 or WP_081414083.1 | -
Uridine hydrolase | H2O + Uridine → D-Ribose + Uracil | cytosol | 3.2.2.3 | WP_029565978.1 | -

Subsystem: Alternate Carbon Metabolism